486698.10 (emmamglass/ProbioticsAndWomensHealth): Streptomycin biosynthesis
Organism: Mycobacterium riyadhense
8 reactions and 15 genes.
The model file names no subsystems; reactions are grouped by the subsystem or pathway that their identifiers have in BiGG, VMH, KEGG or MetaCyc, so a group may be only a fragment of its pathway.
Gene identifiers with a prefix, such as xce:Xcel_2121, appear to be sequence matches in KEGG and can belong to other species.

reaction | equation | compartment | EC | gene rule | PMID
rxn34232_c: Hexokinase | D-Glucose + ATP <=> D-glucose-6-phosphate + ADP + H+ | cytosol | 2.7.1.1, 2.7.1.2 | xce:Xcel_2121 or mfj:MFLOJ_26130 | -
rxn38174_c: 1D-myo-inositol-3-phosphate lyase (isomerizing) | 6-O-phosphonato-alpha-D-glucopyranose => Inositol 3-phosphate | cytosol | 5.5.1.4 | mkn:MKAN_28445 or mul:MUL_0064 | -
rxn28001_c: Myo-Inositol-1(Or 4)-Monophosphatase | Inositol 3-phosphate + H2O => Phosphate + L-Inositol | cytosol | 3.1.3.25 | mcx:BN42_21526 or maf:MAF_27050 | -
rxn01593_c: ATP:streptomycin 6-phosphotransferase | Streptomycin + ATP <=> Streptomycin 6-phosphate + ADP + H+ | cytosol | 2.7.1.72 | fre:Franean1_3590 | -
rxn33715_c: Dttp:Alpha-D-Glucose-1-Phosphate Thymidylyltransferase | Glucose-1-phosphate + TTP <=> PPi + dTDPglucose | cytosol | 2.7.7.24 | xyl:ET495_09035 or mmal:CKJ54_22470 | -
rxn33182_c: Dtdp-Glucose 4,6-Dehydratase | dTDPglucose => dTDP-4-oxo-6-deoxy-D-glucose + H2O | cytosol | 4.2.1.46 | hma:rrnAC2178 or mhad:B586_14125 or mce:MCAN_34811 or mmae:MMARE11_15350 | -
rxn02000_c: dTDP-4-dehydro-6-deoxy-D-glucose 3,5-epimerase | dTDP-4-oxo-6-deoxy-D-glucose <=> dTDP-4-oxo-L-rhamnose | cytosol | 5.1.3.13 | mtu:Rv3465 | -
rxn32259_c: Dtdp-4-Dehydrorhamnose Reductase | dTDP-4-oxo-L-rhamnose + NADPH + H+ <=> dTDP-rhamnose + NADP | cytosol | 1.1.1.133 | mcx:BN42_41317 | -

Genes: xce:Xcel_2121, mfj:MFLOJ_26130, mcx:BN42_21526, maf:MAF_27050, mcx:BN42_41317, hma:rrnAC2178, mhad:B586_14125, mce:MCAN_34811, mmae:MMARE11_15350, mkn:MKAN_28445, mul:MUL_0064, mtu:Rv3465, fre:Franean1_3590, xyl:ET495_09035, mmal:CKJ54_22470